Reactions with no subsystem in Puniceispirillum marinum (strain IMCC1322) (part 3 of 6)
Subsystem of Path2Models BMID000000140445, a genome-scale metabolic model of Puniceispirillum marinum (strain IMCC1322). It holds 832 reactions and 770 genes.

249. MNXR20008_i, EC 4.2.1.59
   H2O + a trans hexadecenoyl-[acp] <-> an (R)-3-hydroxypalmitoyl-[acp]  (intracellular)

250. MNXR64021_i, EC 1.1.1.100
   H(+) + a cis-delta11-3-oxo-C30:1-[acp] + NADPH <-> a cis-delta11-3-hydroxyC30:1-[acp] + NADP(+)  (intracellular)

251. MNXR64035_i, EC 1.1.1.100
   H(+) + a cis-delta9-3-oxo-C28:1-[acp] + NADPH <-> a cis-delta9-3-hydroxyC28:1-[acp] + NADP(+)  (intracellular)

252. MNXR21506_i, EC 1.1.1.100
   H(+) + a 3-oxo-glutaryl-[acp] methyl ester + NADPH <-> a 3R-hydroxyglutaryl-[acp] methyl ester + NADP(+)  (intracellular)

253. MNXR23888_i, EC 1.1.1.100
   H(+) + a 3-oxo-petroslinoyl-[acp] + NADPH <-> a (R)-3-hydroxypetroselinoyl-[acp] + NADP(+)  (intracellular)

254. MNXR23889_i, EC 4.2.1.-
   a petrosel-2-enoyl-[acp] + H2O <-> a (R)-3-hydroxypetroselinoyl-[acp]  (intracellular)

255. MNXR64039_i, EC 1.1.1.100
   H(+) + a cis-delta13-3-oxo-C32:1-[acp] + NADPH <-> a cis-delta13-3-hydroxyC32:1-[acp] + NADP(+)  (intracellular)

256. MNXR64051_i, EC 1.1.1.100
   H(+) + a cis-delta15-3-oxo-C34:1-[acp] + NADPH <-> a cis-delta15-3-hydroxyC34:1-[acp] + NADP(+)  (intracellular)

257. MNXR64059_i, EC 1.1.1.100
   H(+) + a cis,cis-delta19,37-3-oxo-C56:2-[acp] + NADPH <-> a cis,cis-delta19,37-3-hydroxy-C56:2-[acp] + NADP(+)  (intracellular)
   Genes: MetaCyc_GI1I_636_MONOMER or MetaCyc_GI1I_653_MONOMER or MetaCyc_GI1I_809_MONOMER or MetaCyc_GI1I_935_MONOMER or MetaCyc_GI1I_940_MONOMER or MetaCyc_GI1I_1700_MONOMER or MetaCyc_GI1I_1701_MONOMER or MetaCyc_GI1I_1742_MONOMER or MetaCyc_GI1I_2399_MONOMER

258. MNXR64065_i, EC 1.1.1.100
   H(+) + a cis,cis-delta15,27-3-oxo-C46:2-[acp] + NADPH <-> a cis,cis-delta15,27-3-hydroxyC46:2-[acp] + NADP(+)  (intracellular)
   Genes: MetaCyc_GI1I_636_MONOMER or MetaCyc_GI1I_653_MONOMER or MetaCyc_GI1I_809_MONOMER or MetaCyc_GI1I_935_MONOMER or MetaCyc_GI1I_940_MONOMER or MetaCyc_GI1I_1700_MONOMER or MetaCyc_GI1I_1701_MONOMER or MetaCyc_GI1I_1742_MONOMER or MetaCyc_GI1I_2399_MONOMER

259. MNXR64073_i, EC 1.1.1.100
   H(+) + a cis,cis-delta9,27-3-oxo-C46:2-[acp] + NADPH <-> a cis,cis-delta9,27-3-hydroxyC46:2-[acp] + NADP(+)  (intracellular)
   Genes: MetaCyc_GI1I_636_MONOMER or MetaCyc_GI1I_653_MONOMER or MetaCyc_GI1I_809_MONOMER or MetaCyc_GI1I_935_MONOMER or MetaCyc_GI1I_940_MONOMER or MetaCyc_GI1I_1700_MONOMER or MetaCyc_GI1I_1701_MONOMER or MetaCyc_GI1I_1742_MONOMER or MetaCyc_GI1I_2399_MONOMER

260. MNXR64052_i, EC 1.1.1.100
   H(+) + a cis-delta7-3-oxo-C26:1-[acp] + NADPH <-> a cis-delta7-3-hydroxyC26:1-[acp] + NADP(+)  (intracellular)

261. MNXR23878_i, EC 1.1.1.100
   H(+) + NADPH + a 3-oxo-myristoyl-[acp] <-> NADP(+) + an (3R)-3-hydroxymyristoyl-[acp]  (intracellular)

262. MNXR38093_i, EC 2.3.1.191
   H(+) + UDP-2,3-bis(3-hydroxytetradecanoyl)-D-glucosamine(2-) + holo-[acyl-carrier protein] <-> UDP-3-O-[(3R)-3-hydroxytetradecanoyl]-D-glucosamine(1-) + an (3R)-3-hydroxymyristoyl-[acp]  (intracellular)
   Genes: MetaCyc_GI1I_521_MONOMER

263. MNXR38095_i, EC 2.3.1.129
   UDP-N-acetyl-alpha-D-glucosamine(2-) + an (3R)-3-hydroxymyristoyl-[acp] <-> UDP-3-O-[(3R)-3-hydroxytetradecanoyl]-N-acetyl-alpha-D-glucosamine + holo-[acyl-carrier protein]  (intracellular)
   Genes: MetaCyc_GI1I_519_MONOMER or MetaCyc_GI1I_1270_MONOMER

264. MNXR38007_i, EC 2.3.1.51
   1-palmitoyl-sn-glycerol 3-phosphate + a palmitoyl-[acp] <-> dipalmitoyl phosphatidate + holo-[acyl-carrier protein]  (intracellular)
   Genes: MetaCyc_GI1I_298_MONOMER or MetaCyc_GI1I_408_MONOMER or MetaCyc_GI1I_1965_MONOMER or MetaCyc_GI1I_2153_MONOMER or MetaCyc_GI1I_2381_MONOMER

265. MNXR63931_i, EC 2.3.1.51
   a 1,2-diacylglycerol-3-phosphate + holo-[acyl-carrier protein] <-> 1-acyl-sn-glycerol 3-phosphate + a 2,3,4-saturated fatty acyl-[acp]  (intracellular)
   Genes: MetaCyc_GI1I_298_MONOMER or MetaCyc_GI1I_408_MONOMER or MetaCyc_GI1I_1965_MONOMER or MetaCyc_GI1I_2153_MONOMER or MetaCyc_GI1I_2381_MONOMER

266. acyl-ACP:1-acyl-sn-glycerol-3-phosphate 2-O-acyltransferase, EC 2.3.1.51
   a 1,2-diacylglycerol-3-phosphate + holo-[acyl-carrier protein] <-> 1-acyl-sn-glycerol 3-phosphate + acyl-[acyl-carrier protein]  (intracellular)
   Genes: MetaCyc_GI1I_298_MONOMER or MetaCyc_GI1I_408_MONOMER or MetaCyc_GI1I_1965_MONOMER or MetaCyc_GI1I_2153_MONOMER or MetaCyc_GI1I_2381_MONOMER

267. acyl-ACP:sn-glycerol-3-phosphate 1-O-acyltransferase, EC 2.3.1.15
   sn-glycerol 3-phosphate(2-) + acyl-[acyl-carrier protein] <-> 1-acyl-sn-glycerol 3-phosphate + holo-[acyl-carrier protein]  (intracellular)

268. MNXR64088_i, EC 2.3.1.179
   a cis,cis-delta5,17-C36:2-[acp] + a malonyl-[acp] <-> a cis,cis-delta7,19-3-oxo-C38:2-[acp] + CO(2) + holo-[acyl-carrier protein]  (intracellular)
   Genes: MetaCyc_GI1I_651_MONOMER

269. MNXR64071_i, EC 2.3.1.179
   a malonyl-[acp] + a cis,cis-delta19-37-C56:2-[acp] <-> a cis,cis-delta21,39-3-oxo-C58:2-[acp] + CO(2) + holo-[acyl-carrier protein]  (intracellular)
   Genes: MetaCyc_GI1I_651_MONOMER

270. MNXR64082_i, EC 2.3.1.179
   a cis,cis-delta11,29-3-oxo-C48:2-[acp] + CO(2) + holo-[acyl-carrier protein] <-> a cis,cis-delta9,27-C46:2-[acp] + a malonyl-[acp]  (intracellular)
   Genes: MetaCyc_GI1I_651_MONOMER

271. MNXR64069_i, EC 2.3.1.179
   a cis,cis-delta7,25-C44:2-[acp] + a malonyl-[acp] <-> a cis,cis-delta9,27-3-oxo-C46:2-[acp] + CO(2) + holo-[acyl-carrier protein]  (intracellular)
   Genes: MetaCyc_GI1I_651_MONOMER

272. MNXR64016_i, EC 2.3.1.179
   a cis,cis-delta13,31-C50:2-[acp] + a malonyl-[acp] <-> a cis,cis-delta15,33-3-oxo-C52:2-[acp] + CO(2) + holo-[acyl-carrier protein]  (intracellular)
   Genes: MetaCyc_GI1I_651_MONOMER

273. MNXR64070_i, EC 2.3.1.179
   a cis,cis-delta11,23-3-oxo-C42:2-[acp] + CO(2) + holo-[acyl-carrier protein] <-> a cis,cis-delta9,21-C40:2-[acp] + a malonyl-[acp]  (intracellular)
   Genes: MetaCyc_GI1I_651_MONOMER

274. MNXR64081_i, EC 2.3.1.179
   a cis,cis-delta3,21-C40:2-[acp] + a malonyl-[acp] <-> a cis,cis-delta5,23-3-oxo-C42:2-[acp] + CO(2) + holo-[acyl-carrier protein]  (intracellular)
   Genes: MetaCyc_GI1I_651_MONOMER

275. MNXR64090_i, EC 2.3.1.179
   a cis,cis-delta15,33-C52:2-[acp] + a malonyl-[acp] <-> a cis,cis-delta17,35-3-oxo-C54:2-[acp] + CO(2) + holo-[acyl-carrier protein]  (intracellular)
   Genes: MetaCyc_GI1I_651_MONOMER

276. MNXR64025_i, EC 1.1.1.100
   H(+) + a cis,cis-delta17,35-3-oxo-C54:2-[acp] + NADPH <-> a cis,cis-delta17,35-3-hydroxyC54:2-[acp] + NADP(+)  (intracellular)
   Genes: MetaCyc_GI1I_636_MONOMER or MetaCyc_GI1I_653_MONOMER or MetaCyc_GI1I_809_MONOMER or MetaCyc_GI1I_935_MONOMER or MetaCyc_GI1I_940_MONOMER or MetaCyc_GI1I_1700_MONOMER or MetaCyc_GI1I_1701_MONOMER or MetaCyc_GI1I_1742_MONOMER or MetaCyc_GI1I_2399_MONOMER

277. MNXR24130_i, EC 1.1.1.100
   H(+) + a 3-oxo-cis-Δ5-dodecenoyl-[acp] + NADPH <-> a 3R-hydroxy cis Δ5-dodecenoyl-[acp] + NADP(+)  (intracellular)
   Genes: MetaCyc_GI1I_636_MONOMER or MetaCyc_GI1I_653_MONOMER or MetaCyc_GI1I_809_MONOMER or MetaCyc_GI1I_935_MONOMER or MetaCyc_GI1I_940_MONOMER or MetaCyc_GI1I_1700_MONOMER or MetaCyc_GI1I_1701_MONOMER or MetaCyc_GI1I_1742_MONOMER or MetaCyc_GI1I_2399_MONOMER

278. MNXR24131_i, EC 4.2.1.59
   a trans-Δ3-cis-Δ5-dodecenoyl-[acp] + H2O <-> a 3R-hydroxy cis Δ5-dodecenoyl-[acp]  (intracellular)

279. MNXR23868_i, EC 1.1.1.100
   H(+) + NADPH + a 3-oxo-octanoyl-[acp] <-> a (R)-3-hydroxyoctanoyl-[acp] + NADP(+)  (intracellular)

280. MNXR20007_i, EC 4.2.1.59
   H2O + a trans oct-2-enoyl-[acp] <-> a (R)-3-hydroxyoctanoyl-[acp]  (intracellular)

281. MNXR64037_i, EC 1.1.1.100
   H(+) + a cis,cis-delta9,21-3-oxo-C40:2-[acp] + NADPH <-> a cis,cis-delta9,21-3-hydroxyC40:2-[acp] + NADP(+)  (intracellular)
   Genes: MetaCyc_GI1I_636_MONOMER or MetaCyc_GI1I_653_MONOMER or MetaCyc_GI1I_809_MONOMER or MetaCyc_GI1I_935_MONOMER or MetaCyc_GI1I_940_MONOMER or MetaCyc_GI1I_1700_MONOMER or MetaCyc_GI1I_1701_MONOMER or MetaCyc_GI1I_1742_MONOMER or MetaCyc_GI1I_2399_MONOMER

282. MNXR64058_i, EC 1.1.1.100
   H(+) + a cis,cis-delta5,17-3-oxo-C36:2-[acp] + NADPH <-> a cis,cis-delta5,17-3-hydroxyC36:2[acp] + NADP(+)  (intracellular)
   Genes: MetaCyc_GI1I_636_MONOMER or MetaCyc_GI1I_653_MONOMER or MetaCyc_GI1I_809_MONOMER or MetaCyc_GI1I_935_MONOMER or MetaCyc_GI1I_940_MONOMER or MetaCyc_GI1I_1700_MONOMER or MetaCyc_GI1I_1701_MONOMER or MetaCyc_GI1I_1742_MONOMER or MetaCyc_GI1I_2399_MONOMER

283. MNXR23874_i, EC 1.1.1.100
   H(+) + NADPH + a 3-oxo-dodecanoyl-[acp] <-> a (R)-3-hydroxydodecanoyl-[acp] + NADP(+)  (intracellular)

284. MNXR23875_i, EC 4.2.1.59
   H2O + a trans dodec-2-enoyl-[acp] <-> a (R)-3-hydroxydodecanoyl-[acp]  (intracellular)

285. MNXR64075_i, EC 1.1.1.100
   H(+) + a cis,cis-delta11,23-3-oxo-C42:2-[acp] + NADPH <-> a cis,cis-delta11,23-3-hydroxyC42:2-[acp] + NADP(+)  (intracellular)
   Genes: MetaCyc_GI1I_636_MONOMER or MetaCyc_GI1I_653_MONOMER or MetaCyc_GI1I_809_MONOMER or MetaCyc_GI1I_935_MONOMER or MetaCyc_GI1I_940_MONOMER or MetaCyc_GI1I_1700_MONOMER or MetaCyc_GI1I_1701_MONOMER or MetaCyc_GI1I_1742_MONOMER or MetaCyc_GI1I_2399_MONOMER

286. MNXR63147_i, EC 1.1.1.-
   H(+) + NADPH + dTDP-3-N,N-dimethylamino-4-oxo-2,3,6-trideoxy-α-L-glucose <-> NADP(+) + dTDP-L-megosamine  (intracellular)

287. MNXR3146_i, EC 1.1.1.86
   H(+) + (S)-2-hydroxy-2-ethyl-3-oxobutanoate + NADPH <-> (2R,3R)-2,3-dihydroxy-3-methylpentanoate + NADP(+)  (intracellular)
   Genes: MetaCyc_GI1I_13_MONOMER or MetaCyc_GI1I_725_MONOMER

288. MNXR27149_i, EC 1.1.1.-
   H(+) + 3-keto-beta-D-galactose + NADPH <-> beta-D-galactose + NADP(+)  (intracellular)

289. MNXR8754_i, EC 5.1.3.3, 5.1.3.-
   beta-D-galactose <-> alpha-D-galactose  (intracellular)
   Genes: MetaCyc_GI1I_595_MONOMER

290. MNXR20373_i, EC 2.7.1.6
   H(+) + alpha-D-galactose 1-phosphate(2-) + ADP <-> ATP + alpha-D-galactose  (intracellular)
   Genes: MetaCyc_GI1I_1210_MONOMER

291. MNXR22116_i, EC 3.2.1.23
   H2O + XXLG xyloglucan oligosaccharide <-> beta-D-galactose + XXXG xyloglucan oligosaccharide  (intracellular)
   Genes: MetaCyc_GI1I_1209_MONOMER

292. MNXR61701_i, EC 3.2.1.23
   H2O + a beta-D-galactoside <-> beta-D-galactose + a non galactosylated galactose acceptor  (intracellular)
   Genes: MetaCyc_GI1I_1209_MONOMER

293. MNXR61892_i, EC 3.2.1.108, 3.2.1.23
   H2O + alpha-lactose <-> beta-D-glucose + beta-D-galactose  (intracellular)
   Genes: MetaCyc_GI1I_1209_MONOMER

294. MNXR19762_i, EC 3.2.1.33
   beta-D-glucose + a debranched limit dextrin <-> a limit dextrin with short branches + H2O  (intracellular)

295. MNXR63669_i, EC 2.4.1.25
   limit dextrin <-> a limit dextrin with short branches  (intracellular)
   Genes: MetaCyc_GI1I_216_MONOMER

296. MNXR61839_i, EC 3.2.1.86
   H2O + 6-phosphonato-beta-D-glucosyl-(1->4)-D-glucose(2-) <-> beta-D-glucose + beta-D-glucose 6-phosphate(2-)  (intracellular)
   Genes: MetaCyc_GI1I_1212_MONOMER

297. 3-Ketolactose galactohydrolase, EC 3.2.1.23
   H2O + 3'-ketolactose <-> beta-D-glucose + 3-keto-beta-D-galactose  (intracellular)
   Genes: MetaCyc_GI1I_1209_MONOMER

298. MNXR39730_i, EC 2.4.1.25
   beta-D-glucose + alpha-maltotetraose <-> alpha-maltotriose + beta-maltose  (intracellular)
   Genes: MetaCyc_GI1I_216_MONOMER

299. MNXR39720_i, EC 3.2.1.20
   H2O + alpha-maltotriose <-> beta-maltose + alpha-D-glucose  (intracellular)
   Genes: MetaCyc_GI1I_1939_MONOMER

300. MNXR62566_i, EC 2.4.1.25
   linear maltodextrin + alpha-D-glucose <-> linear maltodextrin + beta-maltose  (intracellular)
   Genes: MetaCyc_GI1I_216_MONOMER

301. MNXR14493_i, EC 3.2.1.107, 3.2.1.20, 3.2.1.22, 3.2.1.48, 3.2.1.84
   H2O + alpha-maltose <-> 2 alpha-D-glucose  (intracellular)
   Genes: MetaCyc_GI1I_1939_MONOMER

302. MNXR62020_i, EC 3.2.1.20
   H2O + alpha-D-glucose <-> alpha-D-glucose + alpha-D-glucose  (intracellular)
   Genes: MetaCyc_GI1I_1939_MONOMER

303. MNXR61972_i, EC 2.4.1.21
   ADP + alpha-D-glucose <-> ADP-D-glucose + alpha-D-glucose  (intracellular)
   Genes: MetaCyc_GI1I_749_MONOMER or MetaCyc_GI1I_1791_MONOMER

304. MNXR22483_i, EC 2.4.1.25
   a long-linear glucan + alpha-D-glucose <-> a short glucan  (intracellular)
   Genes: MetaCyc_GI1I_216_MONOMER

305. MNXR39737_i, EC 2.4.1.1
   alpha-maltotriose + alpha-D-glucose 1-phosphate(2-) <-> alpha-maltotetraose + phosphate  (intracellular)

306. MNXR63884_i, EC 3.2.1.33
   H2O + limit dextrin <-> alpha-maltotetraose + a debranched limit dextrin  (intracellular)

307. MNXR37839_i, EC 2.4.1.1
   alpha-D-glucose 1-phosphate(2-) <-> a debranched limit dextrin + phosphate  (intracellular)

308. MNXR23576_i, EC 3.2.1.3
   H2O + a debranched limit dextrin <-> beta-D-glucose  (intracellular)
   Genes: MetaCyc_GI1I_1616_MONOMER

309. MNXR19760_i, EC 3.2.1.3
   H2O + glycogen <-> beta-D-glucose + glycogen  (intracellular)
   Genes: MetaCyc_GI1I_1616_MONOMER

310. MNXR61973_i, EC 2.4.1.1
   limit dextrin + alpha-D-glucose 1-phosphate(2-) <-> glycogen + phosphate  (intracellular)

311. MNXR62592_i, EC 2.4.1.25
   alpha-maltotriose + glucan <-> D-glucopyranose + glucan  (intracellular)
   Genes: MetaCyc_GI1I_216_MONOMER

312. MNXR61962_i, EC 5.3.1.5
   D-glucopyranose <-> keto-D-fructose  (intracellular)
   Genes: MetaCyc_GI1I_270_MONOMER

313. MNXR21907_i, EC 1.1.1.14
   H(+) + NADH(2-) + keto-D-fructose <-> D-glucitol + NAD(+)  (intracellular)
   Genes: MetaCyc_GI1I_980_MONOMER or MetaCyc_GI1I_2169_MONOMER

314. MNXR22914_i, EC 1.1.1.1
   H(+) + NADH(2-) + 3-methylthiopropanal <-> 3-methylthiopropanol + NAD(+)  (intracellular)
   Genes: MetaCyc_GI1I_723_MONOMER or MetaCyc_GI1I_857_MONOMER or MetaCyc_GI1I_1560_MONOMER or MetaCyc_GI1I_1582_MONOMER or MetaCyc_GI1I_2041_MONOMER or MetaCyc_GI1I_2413_MONOMER

315. MNXR64215_i, EC 1.1.1.-
   H2O + 2 NAD(+) + UDP-N-acetyl-alpha-D-mannosamine <-> 3 H(+) + 2 NADH(2-) + UDP-N-acetyl-beta-D-mannosaminouronate  (intracellular)
   Genes: MetaCyc_GI1I_1696_MONOMER

316. MNXR56888_i, EC 2.4.1.180
   H(+) + UDP + beta-D-ManNAcA-(1->4)-alpha-D-GlcNAc-1-diphospho-ditrans,octacis-undecaprenol <-> N-acetyl-D-glucosaminyldiphospho-ditrans,octacis-undecaprenol + UDP-N-acetyl-beta-D-mannosaminouronate  (intracellular)

317. UDP-N-acetyl-D-glucosamine:undecaprenyl-phosphate N-acetyl-D-glucosamine phosphotransferase, EC 2.7.8.33
   UDP-N-acetyl-alpha-D-glucosamine(2-) + ditrans,octacis-undecaprenyl phosphate <-> N-acetyl-D-glucosaminyldiphospho-ditrans,octacis-undecaprenol + UMP(2-)  (intracellular)
   Genes: MetaCyc_GI1I_1977_MONOMER

318. MNXR37391_i, EC 2.7.8.13
   ditrans,octacis-undecaprenyl phosphate + UDP-N-acetylmuramoyl-L-alanyl-γ-D-glutamyl-L-lysyl-D-alanine <-> N-acetylmuramoyl-L-alanyl-γ-D-glutamyl-L-lysyl- D-alanyl-diphosphoundecaprenol + UMP(2-)  (intracellular)
   Genes: MetaCyc_GI1I_762_MONOMER or MetaCyc_GI1I_2367_MONOMER

319. MNXR62354_i, EC 2.4.1.227
   H(+) + N-acetylmuramoyl-L-alanyl-D-glutamyl-L-lysyl-D-alanine-diphosphoundecaprenyl-N-acetylglucosamine + UDP <-> N-acetylmuramoyl-L-alanyl-γ-D-glutamyl-L-lysyl- D-alanyl-diphosphoundecaprenol + UDP-N-acetyl-alpha-D-glucosamine(2-)  (intracellular)
   Genes: MetaCyc_GI1I_2383_MONOMER or MetaCyc_GI1I_2364_MONOMER

320. MNXR62270_i, EC 2.4.1.227
   H(+) + N-acetylglucosamine--N-acetylmuramyl-(pentapeptide) pyrophosphoryl-decaprenol + UDP <-> N-acetylmuramoyl-pentapeptide-diphospho-decaprenol + UDP-N-acetyl-alpha-D-glucosamine(2-)  (intracellular)
   Genes: MetaCyc_GI1I_2383_MONOMER or MetaCyc_GI1I_2364_MONOMER

321. MNXR62269_i, EC 2.7.8.-
   UDP-N-acetylmuramoyl-L-alanyl-D-glutamyl-6-carboxy-L-lysyl-D-alanyl-D-alanine + trans,octacis-decaprenyl phosphate <-> N-acetylmuramoyl-pentapeptide-diphospho-decaprenol + UMP(2-)  (intracellular)
   Genes: MetaCyc_GI1I_2367_MONOMER

322. MNXR36198_i, EC 2.7.8.13
   UDP-N-acetylmuramoyl-L-alanyl-gamma-D-glutamyl-L-lysyl-D-alanyl-D-alanine(3-) + ditrans,octacis-undecaprenyl phosphate <-> undecaprenyldiphosphonato-N-acetylmuramoyl-L-alanyl-D-gamma-glutamyl-L-lysyl-D-alanyl-D-alanine + UMP(2-)  (intracellular)
   Genes: MetaCyc_GI1I_762_MONOMER or MetaCyc_GI1I_2367_MONOMER

323. RXN-14025
   UMP(2-) + H2O <-> uridine + phosphate  (intracellular)

324. MNXR6175_i, EC 3.2.2.3
   H2O + uridine <-> uracil + aldehydo-D-ribose  (intracellular)
   Genes: MetaCyc_GI1I_1626_MONOMER

325. MNXR24172_i, EC 3.2.2.1
   H2O + guanosine <-> aldehydo-D-ribose + guanine  (intracellular)

326. MNXR62118_i, EC 2.7.1.15
   H(+) + ADP + D-ribose 5-phosphate <-> aldehydo-D-ribose + ATP  (intracellular)
   Genes: MetaCyc_GI1I_2078_MONOMER

327. MNXR20082_i, EC 3.2.2.7
   H2O + adenosine <-> adenine + aldehydo-D-ribose  (intracellular)
   Genes: MetaCyc_GI1I_1626_MONOMER

328. MNXR24255_i
   beta-D-ribose <-> aldehydo-D-ribose  (intracellular)

329. MNXR5507_i, EC 3.2.2.-
   H2O + cytidine <-> aldehydo-D-ribose + cytosine  (intracellular)

330. MNXR24120_i, EC 2.4.99.17
   2 H(+) + an epoxyqueuosine34 in tRNA + adenine + L-methionine zwitterion <-> a 7-aminomethyl-7-deazaguanosine34 in tRNA + S-adenosyl-L-methionine  (intracellular)
   Genes: MetaCyc_GI1I_28_MONOMER

331. MNXR63854_i, EC 2.4.2.29
   7-ammoniomethyl-7-deazaguanine + a guanine34 in tRNA <-> a 7-aminomethyl-7-deazaguanosine34 in tRNA + guanine  (intracellular)
   Genes: MetaCyc_GI1I_29_MONOMER

332. MNXR62085_i, EC 2.4.2.29
   H(+) + queuine + a guanine34 in tRNA <-> guanine + queuosine at position 34 of a tRNA  (intracellular)
   Genes: MetaCyc_GI1I_29_MONOMER

333. MNXR49556_i
   an epoxyqueuosine34 in tRNA <-> queuosine at position 34 of a tRNA  (intracellular)
   Genes: MetaCyc_GI1I_30_MONOMER

334. MNXR23718_i, EC 2.1.1.64
   H(+) + ubiquinol-7 + S-adenosyl-L-homocysteine <-> S-adenosyl-L-methionine + 3-demethylubiquinol-7  (intracellular)

335. MNXR35271_i, EC 2.1.1.64
   H(+) + S-adenosyl-L-homocysteine + ubiquinol-9 <-> S-adenosyl-L-methionine + 3-demethylubiquinol-9  (intracellular)

336. MNXR13760_i, EC 2.1.1.64
   H(+) + S-adenosyl-L-homocysteine + ubiquinol-6 <-> S-adenosyl-L-methionine + 3-demethylubiquinol-6  (intracellular)
   Genes: MetaCyc_GI1I_1416_MONOMER or MetaCyc_GI1I_1950_MONOMER or MetaCyc_GI1I_2254_MONOMER

337. MNXR24845_i, EC 2.1.1.33
   S-adenosyl-L-homocysteine + N7-methylguanine46 in tRNA <-> guanine46 in tRNA + S-adenosyl-L-methionine  (intracellular)
   Genes: MetaCyc_GI1I_705_MONOMER

338. S-Adenosyl-L-methionine:unsaturated-phospholipid methyltransferase (cyclizing), EC 2.1.1.79
   H(+) + S-adenosyl-L-homocysteine + a phospholipid cyclopropane fatty acid <-> a phospholipid olefinic fatty acid + S-adenosyl-L-methionine  (intracellular)
   Genes: MetaCyc_GI1I_592_MONOMER or MetaCyc_GI1I_594_MONOMER or MetaCyc_GI1I_668_MONOMER

339. MNXR24277_i
   S-adenosyl-L-homocysteine + a methylated ribosomal protein L11 <-> S-adenosyl-L-methionine + a non-methylated ribosomal protein L11  (intracellular)
   Genes: MetaCyc_GI1I_2352_MONOMER

340. MNXR61903_i, EC 2.1.1.80
   S-adenosyl-L-methionine + peptidyl-glutamate <-> a protein-L-glutamate--O5-methyl-ester + S-adenosyl-L-homocysteine  (intracellular)
   Genes: MetaCyc_GI1I_1493_MONOMER

341. MNXR62022_i, EC 3.1.1.61
   methanol + peptidyl-glutamate <-> a protein-L-glutamate--O5-methyl-ester + H2O  (intracellular)
   Genes: MetaCyc_GI1I_86_MONOMER or MetaCyc_GI1I_1284_MONOMER or MetaCyc_GI1I_1575_MONOMER or MetaCyc_GI1I_1680_MONOMER or MetaCyc_GI1I_1759_MONOMER or MetaCyc_GI1I_2112_MONOMER or MetaCyc_GI1I_2233_MONOMER

342. MNXR57541_i, EC 2.1.1.221
   H(+) + S-adenosyl-L-homocysteine + N1-methylguanine9 in tRNA <-> guanine9 in tRNA + S-adenosyl-L-methionine  (intracellular)
   Genes: MetaCyc_GI1I_1843_MONOMER

343. MNXR57540_i, EC 2.1.1.228
   H(+) + S-adenosyl-L-homocysteine + N1-methylguanine37 in tRNA <-> guanine37 in tRNA + S-adenosyl-L-methionine  (intracellular)
   Genes: MetaCyc_GI1I_1843_MONOMER

344. MNXR4115_i, EC 2.1.1.130
   H(+) + precorrin-3A(7-) + S-adenosyl-L-homocysteine <-> S-adenosyl-L-methionine + precorrin-2(7-)  (intracellular)
   Genes: MetaCyc_GI1I_575_MONOMER

345. MNXR6043_i, EC 2.1.1.107
   S-adenosyl-L-homocysteine + precorrin-2(7-) <-> S-adenosyl-L-methionine + precorrin-1(8-)  (intracellular)
   Genes: MetaCyc_GI1I_571_MONOMER or MetaCyc_GI1I_1916_MONOMER

346. S-adenosyl-L-methionine:uroporphyrinogen-III C-methyltransferase, EC 2.1.1.107
   H(+) + S-adenosyl-L-homocysteine + precorrin-1(8-) <-> S-adenosyl-L-methionine + uroporphyrinogen III(8-)  (intracellular)
   Genes: MetaCyc_GI1I_2379_MONOMER or MetaCyc_GI1I_571_MONOMER or MetaCyc_GI1I_1916_MONOMER

347. MNXR37816_i, EC 2.1.1.131
   H(+) + S-adenosyl-L-methionine + cobalt-precorrin-3 <-> S-adenosyl-L-homocysteine + cobalt-precorrin-4  (intracellular)
   Genes: MetaCyc_GI1I_1646_MONOMER or MetaCyc_GI1I_574_MONOMER

348. MNXR37817_i, EC 2.1.1.133
   S-adenosyl-L-homocysteine + cobalt-precorrin-5A <-> S-adenosyl-L-methionine + cobalt-precorrin-4  (intracellular)
   Genes: MetaCyc_GI1I_573_MONOMER

349. MNXR23690_i, EC 2.1.1.163
   H(+) + menaquinone-7 + S-adenosyl-L-homocysteine <-> demethylmenaquinone-7 + S-adenosyl-L-methionine  (intracellular)
   Genes: MetaCyc_GI1I_1585_MONOMER

350. MNXR23710_i, EC 2.1.1.163
   H(+) + S-adenosyl-L-homocysteine + menaquinol-6 <-> S-adenosyl-L-methionine + demethylmenaquinol-6  (intracellular)
   Genes: MetaCyc_GI1I_1585_MONOMER

351. MNXR36765_i, EC 2.1.1.131
   2 H(+) + precorrin-4(8-) + S-adenosyl-L-homocysteine <-> S-adenosyl-L-methionine + precorrin-3B  (intracellular)
   Genes: MetaCyc_GI1I_574_MONOMER

352. MNXR37261_i, EC 1.14.13.83
   H2O + NAD(+) + precorrin-3B <-> H(+) + NADH(2-) + precorrin-3A(7-) + dioxygen  (intracellular)
   Genes: MetaCyc_GI1I_1767_MONOMER

353. MNXR22092_i, EC 1.18.1.3
   H(+) + a reduced 2[4Fe-4s] ferredoxin + NAD(+) <-> NADH(2-) + an oxidized 2[4Fe-4s] ferredoxin  (intracellular)
   Genes: MetaCyc_GI1I_305_MONOMER or MetaCyc_GI1I_2131_MONOMER or MetaCyc_GI1I_2199_MONOMER

354. MNXR20352_i, EC 1.18.1.3
   H(+) + 2 a reduced [2Fe-2S] ferredoxin + NAD(+) <-> NADH(2-) + 2 an oxidized [2Fe-2S] ferredoxin  (intracellular)
   Genes: MetaCyc_GI1I_305_MONOMER or MetaCyc_GI1I_2131_MONOMER or MetaCyc_GI1I_2199_MONOMER

355. L-iditol:NAD+ 2-oxidoreductase, EC 1.1.1.14
   H(+) + NADH(2-) + L-sorbopyranose <-> L-iditol + NAD(+)  (intracellular)
   Genes: MetaCyc_GI1I_980_MONOMER or MetaCyc_GI1I_2169_MONOMER

356. MNXR64148_i, EC 1.2.1.-
   H2O + fatty aldehyde + NAD(+) <-> 2 H(+) + NADH(2-) + a straight chain 2,3,4-saturated fatty acid  (intracellular)
   Genes: MetaCyc_GI1I_764_MONOMER or MetaCyc_GI1I_768_MONOMER or MetaCyc_GI1I_1738_MONOMER or MetaCyc_GI1I_2146_MONOMER

357. MNXR64149_i, EC 6.2.1.-
   diphosphate(3-) + AMP + a straight chain 2,3,4-saturated fatty acyl CoA <-> CoA + ATP + a straight chain 2,3,4-saturated fatty acid  (intracellular)
   Genes: MetaCyc_GI1I_1385_MONOMER

358. MNXR20704_i, EC 1.2.1.3
   H2O + octanal + NAD(+) <-> 2 H(+) + NADH(2-) + octanoate  (intracellular)
   Genes: MetaCyc_GI1I_55_MONOMER or MetaCyc_GI1I_115_MONOMER or MetaCyc_GI1I_2197_MONOMER or MetaCyc_GI1I_764_MONOMER or MetaCyc_GI1I_768_MONOMER or MetaCyc_GI1I_1738_MONOMER or MetaCyc_GI1I_2146_MONOMER

359. RXN66-479
   phytenal: C20H38O + NAD(+) + H2O <-> phytenate: C20H37O2 + NADH(2-) + 2 H(+)  (intracellular)
   Genes: MetaCyc_GI1I_764_MONOMER or MetaCyc_GI1I_768_MONOMER or MetaCyc_GI1I_1738_MONOMER or MetaCyc_GI1I_2146_MONOMER

360. MNXR62414_i, EC 1.2.1.3
   2 H(+) + NADH(2-) + (2-trans-6-trans)-farnesoate <-> (2E,6E)-farnesal + H2O + NAD(+)  (intracellular)

361. MNXR64144_i, EC 1.2.1.-
   H2O + fatty aldehyde + NAD(+) <-> 2 H(+) + NADH(2-) + a 2,3,4-saturated fatty acid  (intracellular)

362. MNXR61858_i, EC 6.2.1.3
   diphosphate(3-) + AMP + a 2,3,4-saturated fatty acyl CoA <-> CoA + ATP + a 2,3,4-saturated fatty acid  (intracellular)
   Genes: MetaCyc_GI1I_1385_MONOMER or MetaCyc_GI1I_199_MONOMER or MetaCyc_GI1I_632_MONOMER or MetaCyc_GI1I_2326_MONOMER or MetaCyc_GI1I_2520_MONOMER

363. MNXR24001_i, EC 1.2.1.3
   H2O + NAD(+) + 3-dimethylsulfoniopropionaldehyde <-> 2 H(+) + NADH(2-) + S,S-dimethyl-beta-propiothetin  (intracellular)
   Genes: MetaCyc_GI1I_764_MONOMER or MetaCyc_GI1I_768_MONOMER or MetaCyc_GI1I_1738_MONOMER or MetaCyc_GI1I_2146_MONOMER

364. MNXR22555_i, EC 1.2.1.3
   H2O + D-glyceraldehyde 3-phosphate + NAD(+) <-> 2 H(+) + NADH(2-) + 3-phospho-D-glycerate  (intracellular)
   Genes: MetaCyc_GI1I_764_MONOMER or MetaCyc_GI1I_768_MONOMER or MetaCyc_GI1I_1738_MONOMER or MetaCyc_GI1I_2146_MONOMER

365. glycine:NAD+ oxidoreductase (deaminating), EC 1.4.1.1, 1.4.1.10
   H2O + glycine + NAD(+) <-> H(+) + NADH(2-) + NH4(+) + glyoxylate  (intracellular)
   Genes: MetaCyc_GI1I_1366_MONOMER or MetaCyc_GI1I_2310_MONOMER

366. N-ethylglycine:oxygen oxidoreductase (deaminating), EC 1.4.3.19
   H2O + N-ethylglycine zwitterion + dioxygen <-> hydrogen peroxide + glyoxylate + ethylamine  (intracellular)
   Genes: MetaCyc_GI1I_137_MONOMER or MetaCyc_GI1I_2005_MONOMER

367. sarcosine:oxygen oxidoreductase (deaminating), EC 1.4.3.19
   H2O + sarcosine + dioxygen <-> hydrogen peroxide + methylammonium + glyoxylate  (intracellular)
   Genes: MetaCyc_GI1I_348_MONOMER or MetaCyc_GI1I_137_MONOMER or MetaCyc_GI1I_2005_MONOMER

368. MNXR62931_i, EC 1.4.3.19
   H(+) + 2-iminoacetate + H2O <-> NH4(+) + glyoxylate  (intracellular)

369. MNXR22522_i
   2 H2O + acetyl-CoA(4-) <-> 5 H(+) + CoA + glyoxylate  (intracellular)

370. MNXR3074_i, EC 4.1.3.1
   D-threo-isocitrate(3-) <-> succinate(2-) + glyoxylate  (intracellular)
   Genes: MetaCyc_GI1I_2507_MONOMER

371. MNXR64187_i, EC 6.2.1.5
   ADP + phosphate + succinyl-CoA <-> CoA + succinate(2-) + ATP  (intracellular)
   Genes: MetaCyc_GI1I_1856_MONOMER or MetaCyc_GI1I_1857_MONOMER

372. MNXR62056_i, EC 2.8.3.2
   succinate(2-) + oxalyl-CoA(5-) <-> oxalate(2-) + succinyl-CoA  (intracellular)

373. MNXR62033_i, EC 5.4.99.2
   (R)-methylmalonyl-CoA <-> succinyl-CoA  (intracellular)
   Genes: MetaCyc_GI1I_1420_MONOMER or MetaCyc_GI1I_1421_MONOMER

374. MNXR63636_i, EC 1.2.1.76
   H(+) + NADPH + succinyl-CoA <-> CoA + 4-oxobutanoate + NADP(+)  (intracellular)
   Genes: MetaCyc_GI1I_957_MONOMER

375. D-Gluconate:NADP+ 5-oxidoreductase, EC 1.1.1.69
   H(+) + NADPH + 5-dehydro-D-gluconate <-> D-gluconate + NADP(+)  (intracellular)
   Genes: MetaCyc_GI1I_47_MONOMER or MetaCyc_GI1I_2168_MONOMER

376. RXN-14023
   glycolaldehyde + H(+) + NADPH <-> ethylene glycol + NADP(+)  (intracellular)
   Genes: MetaCyc_GI1I_55_MONOMER or MetaCyc_GI1I_115_MONOMER or MetaCyc_GI1I_2197_MONOMER

377. MNXR62516_i, EC 1.2.1.-
   H(+) + H(+) + apo-4'-lycopenoate + NADPH <-> apo-4'-lycopenal + H2O + NADP(+)  (intracellular)
   Genes: MetaCyc_GI1I_55_MONOMER or MetaCyc_GI1I_115_MONOMER or MetaCyc_GI1I_2197_MONOMER

378. RXN-14014
   (4S)-4-hydroxy-2,3,4,5-tetrahydro-(2S)-dipicolinate + NADPH + H(+) <-> (S)-2,3,4,5-tetrahydrodipicolinate(2-) + NADP(+) + H2O  (intracellular)
   Genes: MetaCyc_GI1I_1635_MONOMER

379. MNXR32099_i, EC 1.3.1.54
   H(+) + NADPH + precorrin-6A <-> NADP(+) + precorrin-6B  (intracellular)
   Genes: MetaCyc_GI1I_569_MONOMER

380. NADPH2:quinone oxidoreductase, EC 1.6.5.5
   a quinone + NADPH <-> NADP(+) + semiquinone  (intracellular)
   Genes: MetaCyc_GI1I_1448_MONOMER

381. trans-1,2-dihydrobenzene-1,2-diol:NADP+ oxidoreductase, EC 1.3.1.20
   (1R,2R)-cyclohexa-3,5-diene-1,2-diol + NADP(+) <-> H(+) + catechol + NADPH  (intracellular)
   Genes: MetaCyc_GI1I_2020_MONOMER

382. MNXR37828_i, EC 1.14.13.-
   3 H(+) + NADP(+) + divinyl protochlorophyllide a <-> NADPH + 131-oxo-magnesium-protoporphyrin IX 13-monomethyl ester  (intracellular)

383. MNXR37827_i, EC 1.14.13.-
   3 H(+) + NADP(+) + 131-oxo-magnesium-protoporphyrin IX 13-monomethyl ester <-> NADPH + 131-hydroxy-magnesium-protoporphyrin IX 13-monomethyl ester  (intracellular)

384. MNXR52397_i, EC 1.14.13.-
   H2O + NADPH + magnesium-protoporphyrin IX 13-monomethyl ester <-> 3 H(+) + NADP(+) + 131-hydroxy-magnesium-protoporphyrin IX 13-monomethyl ester  (intracellular)

385. Hg:NADP+ oxidoreductase, EC 1.16.1.1
   H(+) + mercury(0) + NADP(+) <-> Hg(2+) + NADPH  (intracellular)
   Genes: MetaCyc_GI1I_1343_MONOMER

386. 3-succinoylsemialdehyde-pyridine dehydrogenase, EC 1.2.1.83
   2 H(+) + NADPH + 4-oxo-4-(pyridin-3-yl)butanoate <-> 4-oxo-4-(pyridin-3-yl)butanal + H2O + NADP(+)  (intracellular)

387. pesudooxynicotine oxidase, EC 1.4.3.24
   H2O + dioxygen + pseudooxynicotine <-> 4-oxo-4-(pyridin-3-yl)butanal + hydrogen peroxide + methylammonium  (intracellular)

388. MNXR63284_i, EC 1.1.1.36
   H(+) + NADPH + acetoacetyl-CoA <-> (R)-3-hydroxybutanoyl-CoA(4-) + NADP(+)  (intracellular)
   Genes: MetaCyc_GI1I_1195_MONOMER

389. MNXR62894_i, EC 1.1.1.36
   H(+) + 3-oxo-fatty acyl-CoA(4-) + NADPH <-> NADP(+) + a (3R)-3-hydroxyacyl-CoA  (intracellular)
   Genes: MetaCyc_GI1I_1195_MONOMER

390. MNXR22956_i, EC 4.2.1.17
   a cis-2-enoyl-CoA + H2O <-> a (3R)-3-hydroxyacyl-CoA  (intracellular)
   Genes: MetaCyc_GI1I_536_MONOMER or MetaCyc_GI1I_568_MONOMER or MetaCyc_GI1I_929_MONOMER

391. MNXR20609_i, EC 5.1.2.3
   a (3R)-3-hydroxyacyl-CoA <-> a (3S)-3-hydroxyacyl-CoA  (intracellular)
   Genes: MetaCyc_GI1I_568_MONOMER